L-tryptophan degradation IV (via indole-3-lactate) in an organism or community that the file does not name
Subsystem of DF (cumbof/muODE), a genome-scale metabolic model of an organism or community that the file does not name. It holds 9 reactions and 3 genes.

reaction | equation | compartment | EC | gene rule | PMID
rxn00260_c0: L-Aspartate:2-oxoglutarate aminotransferase | 2-Oxoglutarate + L-Aspartate <-> L-Glutamate + Oxaloacetate | cytosol | 2.6.1.1, 2.6.1.57, 2.6.1.27 | CP102279_1_104 or CP102279_1_2162 or CP102279_1_232 | -
rxn00483_c0: L-Tryptophan:2-oxoglutarate aminotransferase | 2-Oxoglutarate + L-Tryptophan <-> L-Glutamate + Indolepyruvate | cytosol | 2.6.1.1, 2.6.1.57, 2.6.1.27 | CP102279_1_104 or CP102279_1_2162 or CP102279_1_232 | -
rxn00493_c0: L-Phenylalanine:2-oxoglutarate aminotransferase | 2-Oxoglutarate + L-Phenylalanine <-> L-Glutamate + Phenylpyruvate | cytosol | 2.6.1.1, 2.6.1.57, 2.6.1.27 | CP102279_1_104 or CP102279_1_2162 or CP102279_1_232 | -
rxn00527_c0: L-Tyrosine:2-oxoglutarate aminotransferase | 2-Oxoglutarate + L-Tyrosine <-> L-Glutamate + p-hydroxyphenylpyruvate | cytosol | 2.6.1.1, 2.6.1.57, 2.6.1.27 | CP102279_1_104 or CP102279_1_2162 or CP102279_1_232 | -
rxn00647_c0: L-Cysteine:2-oxoglutarate aminotransferase | 2-Oxoglutarate + L-Cysteine <-> L-Glutamate + Mercaptopyruvate | cytosol | 2.6.1.1, 2.6.1.57, 2.6.1.27 | CP102279_1_104 or CP102279_1_2162 or CP102279_1_232 | -
rxn01757_c0: L-Cysteate:2-oxoglutarate aminotransferase | 2-Oxoglutarate + L-Cysteate <-> L-Glutamate + 3-Sulfopyruvate | cytosol | 2.6.1.1, 2.6.1.57, 2.6.1.27 | CP102279_1_104 or CP102279_1_2162 or CP102279_1_232 | -
rxn01906_c0: 3-Sulfino-L-alanine:2-oxoglutarate aminotransferase | 2-Oxoglutarate + 3-Sulfinoalanine <-> L-Glutamate + 3-Sulfinopyruvate | cytosol | 2.6.1.1, 2.6.1.57, 2.6.1.27 | CP102279_1_104 or CP102279_1_2162 or CP102279_1_232 | -
rxn01947_c0: 5-Hydroxy-L-tryptophan:2-oxoglutarate aminotransferase | 2-Oxoglutarate + 5-Hydroxy-L-tryptophan <-> L-Glutamate + 5-Hydroxyindolepyruvate | cytosol | 2.6.1.1, 2.6.1.57, 2.6.1.27 | CP102279_1_104 or CP102279_1_2162 or CP102279_1_232 | -
rxn15507_c0: L-erythro-4-Hydroxyglutamate:2-oxoglutarate aminotransferase | 2-Oxoglutarate + (2S,4R)-2-amino-4-hydroxypentanedioate <-> L-Glutamate + (2R)-2-hydroxy-4-oxopentanedioate | cytosol | 2.6.1.1, 2.6.1.57, 2.6.1.27 | CP102279_1_104 or CP102279_1_2162 or CP102279_1_232 | -